KBase model GCF_000145235.1: Carotenoid biosynthesis
Organism: Micromonospora aurantiaca ATCC 27029
3 reactions and 1 gene.
The model file names no subsystems; reactions are grouped by the subsystem or pathway that their identifiers have in BiGG, VMH, KEGG or MetaCyc, so a group may be only a fragment of its pathway.

1. Geranylgeranyl-diphosphate:geranylgeranyl-diphosphate geranylgeranyltransferase (rxn01489_c0), EC 2.5.1.32, 2.5.1.99
   2 Geranylgeranyl diphosphate → PPi + H+ + Prephytoene diphosphate  (cytosol)
   Genes: MICAU_RS01250
   KEGG R02065

2. prephytoene diphosphate:geranylgeranyl-diphosphate geranylgeranyltransferase (rxn02945_c0), EC 2.5.1.32
   Prephytoene diphosphate → PPi + H+ + 15-cis-Phytoene  (cytosol)
   Genes: MICAU_RS01250
   KEGG R04218

3. prephytoene diphosphate:geranylgeranyl-diphosphate geranylgeranyltransferase (rxn05031_c0), EC 2.5.1.32
   Prephytoene diphosphate → PPi + H+ + Phytoene  (cytosol)
   Genes: MICAU_RS01250
   KEGG R07270